A KEGG organism pathway
Organism: Achromobacter sp. HNDS-1 (Prokaryotes > Bacteria > Betaproteobacteria > Achromobacter)
Genes are placed on KEGG's reference pathway by orthology. The organism may not use every step.
Only part of this genome's gene assignments is listed here.

Reaction sequence 1 (genes listed for only part of it):
1) Tetrahydrofolate <=> 5,10-Methylenetetrahydrofolate. 5,10-Methylenetetrahydrofolate + Glycine + H2O <=> Tetrahydrofolate + L-Serine (R00945, EC 2.1.2.1). Catalysed by glycine hydroxymethyltransferase: glyA (ABFG95_18135).
2) 5,10-Methylenetetrahydrofolate <=> 5,10-Methenyltetrahydrofolate. 5,10-Methylenetetrahydrofolate + NADP+ <=> 5,10-Methenyltetrahydrofolate + NADPH (R01220, EC 1.5.1.5). Catalysed by methylenetetrahydrofolate dehydrogenase (NADP+) / methenyltetrahydrofolate cyclohydrolase: folD (ABFG95_26265).
3) 5,10-Methenyltetrahydrofolate <=> 10-Formyltetrahydrofolate. 5,10-Methenyltetrahydrofolate + H2O <=> 10-Formyltetrahydrofolate + H+ (R01655, EC 3.5.4.9). Catalysed by methylenetetrahydrofolate dehydrogenase (NADP+) / methenyltetrahydrofolate cyclohydrolase: folD.
4) 10-Formyltetrahydrofolate <=> Tetrahydrofolate. Reaction R00943.

Reaction sequence 2 (genes listed for only part of it):
1) L-Methionine => S-Adenosyl-L-methionine. Orthophosphate + Diphosphate + S-Adenosyl-L-methionine <=> ATP + L-Methionine + H2O (R00177, EC 2.5.1.6). Catalysed by S-adenosylmethionine synthetase: metK (ABFG95_13790).
2) S-Adenosyl-L-methionine => S-Adenosyl-L-homocysteine. S-Adenosyl-L-methionine + DNA cytosine <=> S-Adenosyl-L-homocysteine + 5-Methylcytosine in DNA (R04858, EC 2.1.1.37). Catalysed by DNA (cytosine-5)-methyltransferase 1: ABFG95_08080.
3) S-Adenosyl-L-homocysteine => L-Homocysteine. S-Adenosyl-L-homocysteine + H2O <=> Adenosine + L-Homocysteine (R00192, EC 3.13.2.1). Catalysed by adenosylhomocysteinase: ahcY (ABFG95_13705).
4) L-Serine + L-Homocysteine => L-Cystathionine. Reaction R01290.

Further reactions:
* 5-Methyltetrahydrofolate <=> Tetrahydrofolate. 5-Methyltetrahydrofolate + L-Homocysteine <=> Tetrahydrofolate + L-Methionine (R00946, EC 2.1.1.13). Catalysed by 5-methyltetrahydrofolate--homocysteine methyltransferase: metH (ABFG95_17305).
* Tetrahydrofolate <=> 5,10-Methylenetetrahydrofolate. [Protein]-S8-aminomethyldihydrolipoyllysine + Tetrahydrofolate <=> Dihydrolipoylprotein + 5,10-Methylenetetrahydrofolate + Ammonia (R04125, EC 2.1.2.10). Catalysed by glycine cleavage system T protein (aminomethyltransferase): gcvT (ABFG95_11215).
* 5,10-Methenyltetrahydrofolate => Folinic acid. Folinic acid <=> 5,10-Methenyltetrahydrofolate + H2O (R02300, EC 2.1.2.10). Catalysed by glycine cleavage system T protein (aminomethyltransferase): gcvT.
* 5,10-Methenyltetrahydrofolate => Tetrahydrofolate. 5'-Phosphoribosylglycinamide + 5,10-Methenyltetrahydrofolate + H2O <=> 5'-Phosphoribosyl-N-formylglycinamide + Tetrahydrofolate (R04326, EC 2.1.2.2). Catalysed by phosphoribosylglycinamide formyltransferase 1: purN (ABFG95_03315).
* 10-Formyltetrahydrofolate => Tetrahydrofolate. 10-Formyltetrahydrofolate + H2O <=> Formate + Tetrahydrofolate (R00944, EC 3.5.1.10). Catalysed by formyltetrahydrofolate deformylase: purU (ABFG95_19545).
* 10-Formyltetrahydrofolate <=> Tetrahydrofolate. 10-Formyltetrahydrofolate + 5'-Phosphoribosylglycinamide <=> Tetrahydrofolate + 5'-Phosphoribosyl-N-formylglycinamide (R04325, EC 2.1.2.2). Catalysed by phosphoribosylglycinamide formyltransferase 1: purN.
* 10-Formyltetrahydrofolate <=> Tetrahydrofolate. 10-Formyltetrahydrofolate + 1-(5'-Phosphoribosyl)-5-amino-4-imidazolecarboxamide <=> Tetrahydrofolate + 1-(5'-Phosphoribosyl)-5-formamido-4-imidazolecarboxamide (R04560, EC 2.1.2.3). Catalysed by phosphoribosylaminoimidazolecarboxamide formyltransferase / IMP cyclohydrolase: purH (ABFG95_19900).

Other genes on the map:
* gcvP (ABFG95_11205): glycine cleavage system P protein (glycine dehydrogenase) [K00281; EC 1.4.4.2]
* gcvH (ABFG95_11210): glycine cleavage system H protein [K02437]

The pathway described above: One carbon pool by folate - Achromobacter sp. HNDS-1
KEGG pathway achh00670
Class: Metabolism > Metabolism of cofactors and vitamins
